Organism: Rattus norvegicus
Category: Metabolic

Reactions and transport
1. NADH + Dihydroxyacetone phosphate + Hydrogen Ion => NAD + Glycerol 3-phosphate; catalyst: Glycerol-3-phosphate dehydrogenase [NAD(+)], cytoplasmic (Gpd1l)
2. alpha-Linolenoyl-CoA + Glycerol 3-phosphate => Coenzyme A + LPA(18:3(9Z,12Z,15Z)/0:0); catalyst: Glycerol-3-phosphate acyltransferase 2, mitochondrial (Gpat2)
3. Transport: LPA(18:3(9Z,12Z,15Z)/0:0) [Mitochondrial Outer Membrane] => LPA(18:3(9Z,12Z,15Z)/0:0) [Endoplasmic Reticulum Membrane]
4. LPA(18:3(9Z,12Z,15Z)/0:0) + Stearidonoyl-CoA => Coenzyme A + PA(18:3(9Z,12Z,15Z)/18:4(6Z,9Z,12Z,15Z)); catalyst: 1-acylglycerol-3-phosphate O-acyltransferase 1
5. Water + PA(18:3(9Z,12Z,15Z)/18:4(6Z,9Z,12Z,15Z)) => DG(18:3(9Z,12Z,15Z)/18:4(6Z,9Z,12Z,15Z)/0:0) + Phosphate; catalyst: Lipin 2
6. DG(18:3(9Z,12Z,15Z)/18:4(6Z,9Z,12Z,15Z)/0:0) + Erucoyl-CoA => Coenzyme A + TG(18:3(9Z,12Z,15Z)/18:4(6Z,9Z,12Z,15Z)/22:1(13Z)); catalyst: Diacylglycerol O-acyltransferase (Dgat1)

Linked pathways
Glycolysis via Dihydroxyacetone phosphate

Proteins
Glycerol-3-phosphate dehydrogenase [NAD(+)] (Gpd1l, D3ZAP9); Glycerol-3-phosphate acyltransferase 2, mitochondrial (Gpat2, D3ZI76); 1-acylglycerol-3-phosphate O-acyltransferase 1; Lipin 2; Diacylglycerol O-acyltransferase 1 (Dgat1, Q9ERM3)

Metabolites
Coenzyme A; DG(18:3(9Z,12Z,15Z)/18:4(6Z,9Z,12Z,15Z)/0:0); Dihydroxyacetone phosphate; Erucoyl-CoA; Glycerol 3-phosphate; Hydrogen Ion; LPA(18:3(9Z,12Z,15Z)/0:0); NAD; NADH; PA(18:3(9Z,12Z,15Z)/18:4(6Z,9Z,12Z,15Z)); Phosphate; Stearidonoyl-CoA; TG(18:3(9Z,12Z,15Z)/18:4(6Z,9Z,12Z,15Z)/22:1(13Z)); Water; alpha-Linolenoyl-CoA

Description
A triglyceride (TG, triacylglycerol, TAG, or triacylglyceride) is an ester derived from glycerol and three fatty acids. Triglycerides are the main constituents of body fat in humans and other animals, as well as vegetable fat. They are also present in the blood to enable the bidirectional transference of adipose fat and blood glucose from the liver, and are a major component of human skin oils (Wikipedia). De novo biosynthesis of triglycerides is also known as the phosphatidic acid pathway, and it is mainly associated with the liver and adipose tissue. All membrane-localized enzymes are coloured dark green in the image. First, dihydroxyacetone phosphate (or glycerone phosphate) from glycolysis is used by the cytosolic enzyme glycerol-3-phosphate dehydrogenase [NAD(+)] to synthesize sn-glycerol 3-phosphate. Second, the mitochondrial outer membrane enzyme glycerol-3-phosphate acyltransferase esterifies an acyl-group to the sn-1 position of sn-glycerol 3-phosphate to form 1-acyl-sn-glycerol 3-phosphate (lysophosphatidic acid or LPA). The next three steps are localized to the endoplasmic reticulum membrane. The enzyme 1-acyl-sn-glycerol-3-phosphate acyltransferase converts LPA into phosphatidic acid (1,2-diacyl-sn-glycerol 3-phosphate) by esterifying an acyl-group to the sn-2 position of the glycerol backbone. Next, magnesium-dependent phosphatidate phosphatase catalyzes the conversion of phosphatidic acid into diacylglycerol. Last, the enzyme diacylglycerol O-acyltransferase synthesizes triacylglycerol from diacylglycerol and a fatty acyl-CoA.

Pathway: De Novo Triacylglycerol Biosynthesis TG(18:3(9Z,12Z,15Z)/18:4(6Z,9Z,12Z,15Z)/22:1(13Z)) (SMP0091124, PW092144)